Reactions with no subsystem in Alistipes ihumii AP11 (part 2 of 2)
Subsystem of . (ModelSEED/MicrobiomeNotebooks), a genome-scale metabolic model of Alistipes ihumii AP11. It holds 267 reactions and 173 genes.

127. 5-methyl-3-hydroxy-hexanoyl-ACP hydro-lyase, EC 4.2.1.0
   5-methyl-3-hydroxy-hexanoyl-ACP <-> H2O + 5-methyl-trans-hex-2-enoyl-ACP  (cytosol)
   Genes: BCGFLB_09830

128. 5-methyl-trans-hex-2-enoyl-ACP:NAD+ oxidoreductase (A-specific), EC 1.3.1.0
   NADH + H+ + 5-methyl-trans-hex-2-enoyl-ACP -> NAD + 5-methyl-hexanoyl-ACP  (cytosol)
   Genes: BCGFLB_09820

129. 10-methyl-trans-undec-2-enoyl-ACP:NAD+ oxidoreductase (A-specific), EC 1.3.1.0
   NADH + H+ + 10-methyl-trans-undec-2-enoyl-ACP -> NAD + 10-methyl-undecanoyl-ACP  (cytosol)
   Genes: BCGFLB_09820

130. 6-methyl-trans-hept-2-enoyl-ACP:NAD+ oxidoreductase (A-specific), EC 1.3.1.0
   NADH + H+ + 6-methyl-trans-hept-2-enoyl-ACP -> NAD + 6-methyl-heptanoyl-ACP  (cytosol)
   Genes: BCGFLB_09820

131. guanylate kinase (GMP:dATP)
   H+ + dATP + GMP <-> GDP + dADP  (cytosol)
   Genes: BCGFLB_02360

132. Isomaltose 6-alpha-D-glucanohydrolase, EC 3.2.1.10
   H2O + Brachiose -> 2 D-Glucose  (cytosol)
   Genes: BCGFLB_01175

133. 3-hydroxyacyl-[acyl-carrier-protein] dehydratase (n-C12:1), EC 4.2.1.61
   (R)-3-hydroxy-cis-dodec-5-enoyl-[acyl-carrier protein] <-> H2O + trans-3-cis-5-dodecenoyl-[acyl-carrier protein]  (cytosol)
   Genes: BCGFLB_09830

134. 7-methyl-3-oxo-octanoyl-ACP:NADP+ oxidoreductase, EC 1.1.1.0
   NADPH + H+ + 7-methyl-3-oxo-octanoyl-ACP <-> NADP + 7-methyl-3-hydroxy-octanoyl-ACP  (cytosol)
   Genes: BCGFLB_02985

135. 7-methyl-3-hydroxy-octanoyl-ACP hydro-lyase, EC 4.2.1.0
   7-methyl-3-hydroxy-octanoyl-ACP <-> H2O + 7-methyl-trans-oct-2-enoyl-ACP  (cytosol)
   Genes: BCGFLB_09830

136. 7-methyl-trans-oct-2-enoyl-ACP:NAD+ oxidoreductase (A-specific), EC 1.3.1.0
   NADH + H+ + 7-methyl-trans-oct-2-enoyl-ACP -> NAD + 7-methyl-octanoyl-ACP  (cytosol)
   Genes: BCGFLB_09820

137. aldehyde dehydrogenase (aminoacetaldehyde, NAD)
   H2O + NAD + Aminoacetaldehyde -> NADH + Glycine + 2 H+  (cytosol)
   Genes: BCGFLB_06760

138. Acetyl-CoA:maltose O-acetyltransferase, EC 2.3.1.79
   Acetyl-CoA + Maltose -> CoA + Acetyl-maltose  (cytosol)
   Genes: BCGFLB_00540 or BCGFLB_00930 or BCGFLB_03055

139. aminopeptidase, EC 3.4.13.18
   H2O + Ala-Leu -> L-Alanine + L-Leucine  (cytosol)
   Genes: BCGFLB_06020 or BCGFLB_07355

140. myristoyl-lipoteichoic acid synthesis (n=24), linked, glucose substituted, EC 2.4.1.52
   24 UDP-glucose + Myristoyllipoteichoic acid (n=24), linked, unsubstituted <-> 24 UDP + Myristoyllipoteichoic acid (n=24), linked, glucose substituted  (cytosol)
   Genes: BCGFLB_09035

141. FACOAL170(anteiso), EC 6.2.1.3
   ATP + CoA + fa12 -> PPi + AMP + fa12coa  (cytosol)
   Genes: BCGFLB_01095 or BCGFLB_10075

142. 14-methyl-3-oxo-pentadecanoyl-ACP:NADP+ oxidoreductase, EC 1.1.1.0
   NADPH + H+ + 14-methyl-3-oxo-pentadecanoyl-ACP <-> NADP + 14-methyl-3-hydroxy-pentadecanoyl-ACP  (cytosol)
   Genes: BCGFLB_02985

143. polyphosphate kinase, EC 2.7.4.1
   ATP + Phosphate <-> ADP + PPi  (cytosol)
   Genes: BCGFLB_03490

144. dTDP-6-deoxy-L-mannose:NADP+ 4-oxidoreductase, EC 1.1.1.133
   NADP + GDP-L-rhamnose <-> NADPH + H+ + GDP-4-oxo-L-rhamnose  (cytosol)
   Genes: BCGFLB_07910 or BCGFLB_07965 or BCGFLB_11375

145. 6-methyl-3-oxo-octanoyl-ACP:NADP+ oxidoreductase, EC 1.1.1.0
   NADPH + H+ + 6-methyl-3-oxo-octanoyl-ACP <-> NADP + 6-methyl-3-hydroxy-octanoyl-ACP  (cytosol)
   Genes: BCGFLB_02985

146. aldehyde dehydrogenase (glyoxylate, NAD)
   H2O + NAD + Glyoxalate <-> NADH + 2 H+ + Oxalate  (cytosol)
   Genes: BCGFLB_06760

147. N-Acetyl-D-glucosamine(anhydrous)N-Acetylmuramyl-tripeptide amidase
   H2O + N-Acetyl-D-glucosamine(anhydrous)N-Acetylmuramyl-tripeptide <-> L-alanine-D-glutamate-meso-2,6-diaminoheptanedioate + N-Acetyl-D-glucosamine(anhydrous)N-Acetylmuramic acid  (cytosol)
   Genes: BCGFLB_03395

148. anhydrous-N-Acetylmuramyl-tripeptide amidase
   H2O + 1,6-anhydrous-N-Acetylmuramyl-tripeptide <-> L-alanine-D-glutamate-meso-2,6-diaminoheptanedioate + 1,6-anhydrous-N-Acetylmuramate  (cytosol)
   Genes: BCGFLB_03395

149. anhydrous-N-Acetylmuramyl-tetrapeptide amidase
   H2O + 1,6-anhydrous-N-Acetylmuramyl-tetrapeptide <-> L-alanine-D-glutamate-meso-2,6-diaminoheptanedioate-D-alanine + 1,6-anhydrous-N-Acetylmuramate  (cytosol)
   Genes: BCGFLB_03395

150. N-Acetyl-D-glucosamine(anhydrous)N-Acetylmuramyl-tetrapeptide amidase
   H2O + N-Acetyl-D-glucosamine(anhydrous)N-Acetylmuramyl-tetrapeptide <-> L-alanine-D-glutamate-meso-2,6-diaminoheptanedioate-D-alanine + N-Acetyl-D-glucosamine(anhydrous)N-Acetylmuramic acid  (cytosol)
   Genes: BCGFLB_03395

151. 12-methyl-3-oxo-tetra-decanoyl-ACP:NADP+ oxidoreductase, EC 1.1.1.0
   NADPH + H+ + 12-methyl-3-oxo-tetra-decanoyl-ACP <-> NADP + 12-methyl-3-hydroxy-tetra-decanoyl-ACP  (cytosol)
   Genes: BCGFLB_02985

152. isohexadecanoyl-Diacylglycerol kinase, EC 2.7.1.107
   ATP + 1,2-Diisohexadecanoyl-sn-glycerol -> ADP + 1,2-diisohexadecanoyl-sn-glycerol 3-phosphate  (cytosol)
   Genes: BCGFLB_09010

153. Lysophospholipase L2 (2-acylglycerophosphoglycerol, n-C14:1), EC 3.1.1.5
   H2O + 2-Acyl-sn-glycero-3-phosphoglycerol tetradec-7-enoyl -> H+ + Glycerophosphoglycerol + tetradecenoate  (cytosol)
   Genes: BCGFLB_01620

154. diacylglycerol kinase (n-C18:0), EC 2.7.1.107
   ATP + 1,2-Diacyl-sn-glycerol dioctadecanoyl -> ADP + 1,2-dioctadecanoyl-sn-glycerol 3-phosphate  (cytosol)
   Genes: BCGFLB_09010

155. 14-methyl-3-oxo-hexa-decanoyl-ACP:NADP+ oxidoreductase, EC 1.1.1.0
   NADPH + H+ + 14-methyl-3-oxo-hexa-decanoyl-ACP <-> NADP + 14-methyl-3-hydroxy-hexa-decanoyl-ACP  (cytosol)
   Genes: BCGFLB_02985

156. 14-methyl-3-hydroxy-hexa-decanoyl-ACP hydro-lyase, EC 4.2.1.0
   14-methyl-3-hydroxy-hexa-decanoyl-ACP <-> H2O + 14-methyl-trans-hexa-dec-2-enoyl-ACP  (cytosol)
   Genes: BCGFLB_09830

157. 14-methyl-trans-hexa-dec-2-enoyl-ACP:NAD+ oxidoreductase (A-specific), EC 1.3.1.0
   NADH + H+ + 14-methyl-trans-hexa-dec-2-enoyl-ACP -> NAD + 14-methyl-hexa-decanoyl-ACP  (cytosol)
   Genes: BCGFLB_09820

158. Adenosine 3',5'-bisphosphate 3'-phosphohydrolase, EC 3.1.3.7
   H2O + Adenosine 3-5-bisphosphate -> Phosphate + AMP  (cytosol)
   Genes: BCGFLB_10350 or BCGFLB_04980

159. Poly(glycerol-phosphate) alpha-glucosyltransferase, EC 2.4.1.52
   45 UDP-glucose + Prenol-45n teichoic acid <-> 45 UDP + Prenol-45n teichoic acid-glucose substituted  (cytosol)
   Genes: BCGFLB_09035

160. NADH:hydrogen-peroxide oxidoreductase, EC 1.11.1.1
   NADH + H2O2 + H+ -> 2 H2O + NAD  (cytosol)
   Genes: BCGFLB_01140 or (BCGFLB_11225 and BCGFLB_11220 and BCGFLB_11225)

161. Maltodextrin glucosidase (dextrin)
   5 H2O + Dextrin -> 6 D-Glucose  (cytosol)
   Genes: BCGFLB_01175

162. 11-methyl-3-oxo-dodecanoyl-ACP:NADP+ oxidoreductase, EC 1.1.1.0
   NADPH + H+ + 11-methyl-3-oxo-dodecanoyl-ACP <-> NADP + 11-methyl-3-hydroxy-dodecanoyl-ACP  (cytosol)
   Genes: BCGFLB_02985

163. 11-methyl-3-hydroxy-dodecanoyl-ACP hydro-lyase, EC 4.2.1.0
   11-methyl-3-hydroxy-dodecanoyl-ACP <-> H2O + 11-methyl-trans-dodec-2-enoyl-ACP  (cytosol)
   Genes: BCGFLB_09830

164. 11-methyl-trans-dodec-2-enoyl-ACP:NAD+ oxidoreductase (A-specific), EC 1.3.1.0
   NADH + H+ + 11-methyl-trans-dodec-2-enoyl-ACP -> NAD + 11-methyl-dodecanoyl-ACP  (cytosol)
   Genes: BCGFLB_09820

165. 15-methyl-3-oxo-hexa-decanoyl-ACP:NADP+ oxidoreductase, EC 1.1.1.0
   NADPH + H+ + 15-methyl-3-oxo-hexa-decanoyl-ACP <-> NADP + 15-methyl-3-hydroxy-hexa-decanoyl-ACP  (cytosol)
   Genes: BCGFLB_02985

166. 15-methyl-3-hydroxy-hexa-decanoyl-ACP hydro-lyase, EC 4.2.1.0
   15-methyl-3-hydroxy-hexa-decanoyl-ACP <-> H2O + 15-methyl-trans-hexa-dec-2-enoyl-ACP  (cytosol)
   Genes: BCGFLB_09830

167. 15-methyl-trans-hexa-dec-2-enoyl-ACP:NAD+ oxidoreductase (A-specific), EC 1.3.1.0
   NADH + H+ + 15-methyl-trans-hexa-dec-2-enoyl-ACP -> NAD + 15-methyl-hexa-decanoyl-ACP  (cytosol)
   Genes: BCGFLB_09820

168. ATP:D-fructose 6-phosphotransferase, EC 2.7.1.1, 2.7.1.4
   ATP + D-Fructose -> ADP + H+ + D-fructose-6-phosphate  (cytosol)
   Genes: BCGFLB_03195

169. D-mannose-6-phosphate aldose-ketose-isomerase, EC 5.3.1.8
   D-mannose-6-phosphate <-> D-fructose-6-phosphate  (cytosol)
   Genes: BCGFLB_06635 or BCGFLB_06635

170. D-glucose-6-phosphate aldose-ketose-isomerase, EC 5.3.1.9
   D-glucose-6-phosphate <-> D-fructose-6-phosphate  (cytosol)
   Genes: BCGFLB_05215

171. 1-octadec-7-enoyl-sn-glycerol 3-phosphate O-acyltransferase (n-C18:1), EC 2.3.1.51
   H+ + Octadecenoyl-ACP + 1-octadec-11-enoyl-sn-glycerol 3-phosphate -> ACP + 1,2-dioctadec-11-enoyl-sn-glycerol 3-phosphate  (cytosol)
   Genes: BCGFLB_08525

172. isoheptadecanoyl-Diacylglycerol kinase, EC 2.7.1.107
   ATP + 1,2-Diisoheptadecanoyl-sn-glycerol <-> ADP + 1,2-diisoheptadecanoyl-sn-glycerol 3-phosphate  (cytosol)
   Genes: BCGFLB_09010

173. 3-hydroxyacyl-[acyl-carrier-protein] dehydratase (n-C18:0), EC 4.2.1.61
   R-3-Hydroxyoctadecanoyl-acyl-carrierprotein- <-> H2O + trans-octadec-2-enoyl-[acyl-carrier protein]  (cytosol)
   Genes: BCGFLB_09830

174. enoyl-[acyl-carrier-protein] reductase (NADH) (n-C18:0), EC 1.3.1.9
   NADH + H+ + trans-octadec-2-enoyl-[acyl-carrier protein] <-> NAD + Octadecanoyl-ACP  (cytosol)
   Genes: BCGFLB_09820

175. 2-Acetolactate methylmutase, EC 5.4.99.3
   ALCTT <-> 2-Oxo-3-hydroxyisovalerate  (cytosol)
   Genes: BCGFLB_04130

176. 3-Oxooctodecanoyl-ACP:malonyl-[acyl-carrier-protein] C-acyltransferase (decarboxylating), EC 2.3.1.0
   hexadecanoyl-acp + Malonyl-acyl-carrierprotein- -> CO2 + ACP + 3-Oxooctodecanoyl-ACP  (cytosol)
   Genes: BCGFLB_07815

177. 3-Hydroxyoctodecanoyl-ACP:NADP+ oxidoreductase, EC 1.1.1.0
   NADPH + H+ + 3-Oxooctodecanoyl-ACP <-> NADP + 3-Hydroxyoctodecanoyl-ACP  (cytosol)
   Genes: BCGFLB_02985 or BCGFLB_02985

178. trans-Octodec-2-enoyl-ACP hydro-lyase, EC 4.2.1.0
   3-Hydroxyoctodecanoyl-ACP <-> H2O + trans-Octodec-2-enoyl-ACP  (cytosol)
   Genes: BCGFLB_09830

179. trans-Octodec-2-enoyl-ACP:NAD+ oxidoreductase (A-specific), EC 1.3.1.0
   NADH + H+ + trans-Octodec-2-enoyl-ACP -> NAD + Octodecanoyl-ACP  (cytosol)
   Genes: BCGFLB_09820

180. anteisopentadecanoyl-Diacylglycerol kinase, EC 2.7.1.107
   ATP + 1,2-Dianteisopentadecanoyl-sn-glycerol <-> ADP + 1,2-dianteisopentadecanoyl-sn-glycerol 3-phosphate  (cytosol)
   Genes: BCGFLB_09010

181. 9-methyl-3-oxo-decanoyl-ACP:NADP+ oxidoreductase, EC 1.1.1.0
   NADPH + H+ + 9-methyl-3-oxo-decanoyl-ACP <-> NADP + 9-methyl-3-hydroxy-decanoyl-ACP  (cytosol)
   Genes: BCGFLB_02985

182. DNA synthesis
   0.516638 dATP + 0.516638 dCTP + 0.516638 dGTP + 0.516638 TTP -> DNA + 2.06655 PPi  (cytosol)
   Genes: BCGFLB_02520 and BCGFLB_04720 and BCGFLB_08025 and BCGFLB_03465 and BCGFLB_08025 and BCGFLB_05320 and BCGFLB_08160 and BCGFLB_06990 and BCGFLB_04555 and (BCGFLB_06710 or BCGFLB_07145) and BCGFLB_06675 and BCGFLB_03530 and BCGFLB_05430 and BCGFLB_06550

183. Lysophospholipase L2 (2-acylglycerophosphoethanolamine, n-C14:1), EC 3.1.1.5
   H2O + 2-Acyl-sn-glycero-3-phosphoethanolamine tetradec-7-enoyl -> H+ + Glycerophosphoethanolamine + tetradecenoate  (cytosol)
   Genes: BCGFLB_01620

184. FACOAL140(ISO), EC 6.2.1.3
   ATP + CoA + fa1 -> PPi + AMP + fa1coa  (cytosol)
   Genes: BCGFLB_01095 or BCGFLB_10075

185. isotetradecanoyl-lipoteichoic acid synthesis (n=24), linked, glucose substituted, EC 2.4.1.52
   24 UDP-glucose + Isotetradecanoyllipoteichoic acid (n=24), linked, unsubstituted <-> 24 UDP + Isotetradecanoyllipoteichoic acid (n=24), linked, glucose substituted  (cytosol)
   Genes: BCGFLB_09035

186. 9-methyl-trans-dec-2-enoyl-ACP:NAD+ oxidoreductase (A-specific), EC 1.3.1.0
   NADH + H+ + 9-methyl-trans-dec-2-enoyl-ACP -> NAD + 9-methyl-decanoyl-ACP  (cytosol)
   Genes: BCGFLB_09820

187. PPTT, EC 2.5.1.-, 2.5.1.33
   Isopentenyldiphosphate + pendp -> PPi + H+ + all-trans-Hexaprenyl diphosphate  (cytosol)
   Genes: BCGFLB_08520

188. trans-hexaprenyltranstransferase, EC 2.5.1.-, 2.5.1.30
   Isopentenyldiphosphate + all-trans-Hexaprenyl diphosphate -> PPi + H+ + all-trans-Heptaprenyl diphosphate  (cytosol)
   Genes: BCGFLB_08520

189. rxn12008, EC 2.5.1.-
   Isopentenyldiphosphate + all-trans-Heptaprenyl diphosphate -> PPi + H+ + Farnesylfarnesylgeraniol  (cytosol)
   Genes: BCGFLB_08520

190. 4-methyl-trans-pent-2-enoyl-ACP:NAD+ oxidoreductase (A-specific), EC 1.3.1.0
   NADH + H+ + 4-methyl-trans-pent-2-enoyl-ACP -> NAD + 4-methyl-pentanoyl-ACP  (cytosol)
   Genes: BCGFLB_09820

191. 12-methyl-trans-tridec-2-enoyl-ACP:NAD+ oxidoreductase (A-specific), EC 1.3.1.0
   NADH + H+ + 12-methyl-trans-tridec-2-enoyl-ACP -> NAD + 12-methyl-tridecanoyl-ACP  (cytosol)
   Genes: BCGFLB_09820

192. Glycerone phosphate phosphohydrolase (alkaline optimum), EC 3.1.3.1, 3.1.3.2
   H2O + Glycerone-phosphate -> Phosphate + Glycerone  (cytosol)
   Genes: BCGFLB_00830 or BCGFLB_11150

193. FACOAL170(ISO), EC 6.2.1.3
   ATP + CoA + fa11 -> PPi + AMP + fa11coa  (cytosol)
   Genes: BCGFLB_01095 or BCGFLB_10075

194. Lysophospholipase L1 (2-acylglycerophosphoethanolamine, n-C18:0) (periplasm), EC 3.1.1.5
   H2O + H+ + L-2-Lysophosphatidylethanolamine -> Glycerophosphoethanolamine + ocdca  (cytosol)
   Genes: BCGFLB_01620

195. isohexadecanoyl-lipoteichoic acid synthesis (n=24), linked, glucose substituted, EC 2.4.1.52
   24 UDP-glucose + Isohexadecanoyllipoteichoic acid (n=24), linked, unsubstituted <-> 24 UDP + Isohexadecanoyllipoteichoic acid (n=24), linked, glucose substituted  (cytosol)
   Genes: BCGFLB_09035

196. FACOAL150(ISO), EC 6.2.1.3
   ATP + CoA + fa3 -> PPi + AMP + fa3coa  (cytosol)
   Genes: BCGFLB_01095 or BCGFLB_10075

197. Dihydrolipoamide:NAD+ oxidoreductase, EC 1.8.1.4
   NAD + Dihydrolipoamide <-> NADH + H+ + Lipoamide  (cytosol)
   Genes: BCGFLB_02895

198. Lysophospholipase L2 (2-acylglycerophosphotidate, n-C14:1), EC 3.1.1.5
   H2O + 2-tetradec-7-enoyl-sn-glycerol 3-phosphate -> 2 H+ + Glycerol-3-phosphate + tetradecenoate  (cytosol)
   Genes: BCGFLB_01620

199. diacylglycerol kinase (n-C12:0), EC 2.7.1.107
   ATP + 1,2-Diacyl-sn-glycerol didodecanoyl -> ADP + 1,2-didodecanoyl-sn-glycerol 3-phosphate  (cytosol)
   Genes: BCGFLB_09010

200. 6-methyl-3-oxo-heptanoyl-ACP:NADP+ oxidoreductase, EC 1.1.1.0
   NADPH + H+ + 6-methyl-3-oxo-heptanoyl-ACP <-> NADP + 6-methyl-3-hydroxy-heptanoyl-ACP  (cytosol)
   Genes: BCGFLB_02985

201. 8-methyl-trans-non-2-enoyl-ACP:NAD+ oxidoreductase (A-specific), EC 1.3.1.0
   NADH + H+ + 8-methyl-trans-non-2-enoyl-ACP -> NAD + 8-methyl-nonanoyl-ACP  (cytosol)
   Genes: BCGFLB_09820

202. Peptidoglycan subunit synthesis
   Undecaprenyl-diphospho-N-acetylmuramoyl--N-acetylglucosamine-L-ala-D-glu-meso-2-6-diaminopimeloyl-D-ala-D-ala + Peptidoglycan polymer (n-1 subunits) <-> Bactoprenyl diphosphate + Peptidoglycan polymer (n subunits)  (cytosol)
   Genes: BCGFLB_06975

203. mRNA synthesis
   0.400316 CTP + 0.645033 GTP + 0.432248 UTP + 0.524271 ATP -> mRNA + 2.00187 PPi  (cytosol)
   Genes: (BCGFLB_06205 or BCGFLB_06210) and BCGFLB_01660 and BCGFLB_06375 and BCGFLB_08445 and BCGFLB_05995 and BCGFLB_07820 and BCGFLB_09845

204. 3-hydroxyacyl-[acyl-carrier-protein] dehydratase (n-C14:1), EC 4.2.1.61
   (R)-3-hydroxy-cis-myristol-7-eoyl-[acyl-carrier protein] <-> H2O + trans-3-cis-7-myristoleoyl-[acyl-carrier protein]  (cytosol)
   Genes: BCGFLB_09830

205. 8-methyl-3-oxo-decanoyl-ACP:NADP+ oxidoreductase, EC 1.1.1.0
   NADPH + H+ + 8-methyl-3-oxo-decanoyl-ACP <-> NADP + 8-methyl-3-hydroxy-decanoyl-ACP  (cytosol)
   Genes: BCGFLB_02985

206. 4-methyl-3-oxo-hexanoyl-ACP:NADP+ oxidoreductase, EC 1.1.1.0
   NADPH + H+ + 4-methyl-3-oxo-hexanoyl-ACP <-> NADP + 4-methyl-3-hydroxy-hexanoyl-ACP  (cytosol)
   Genes: BCGFLB_02985

207. 4-methyl-3-hydroxy-hexanoyl-ACP hydro-lyase, EC 4.2.1.0
   4-methyl-3-hydroxy-hexanoyl-ACP <-> H2O + 4-methyl-trans-hex-2-enoyl-ACP  (cytosol)
   Genes: BCGFLB_09830

208. 4-methyl-trans-hex-2-enoyl-ACP:NAD+ oxidoreductase (A-specific), EC 1.3.1.0
   NADH + H+ + 4-methyl-trans-hex-2-enoyl-ACP -> NAD + 4-methyl-hexanoyl-ACP  (cytosol)
   Genes: BCGFLB_09820

209. stearoyl-lipoteichoic acid synthesis (n=24), linked, glucose substituted, EC 2.4.1.52
   24 UDP-glucose + Stearoyllipoteichoic acid (n=24), linked, unsubstituted <-> 24 UDP + Stearoyllipoteichoic acid (n=24), linked, glucose substituted  (cytosol)
   Genes: BCGFLB_09035

210. protein-dithiol:NADP+ oxidoreductase, EC 1.8.1.8
   NADP + Protein dithiol <-> NADPH + H+ + Protein disulfide  (cytosol)
   Genes: BCGFLB_00350

211. Cystathionine L-homocysteine-lyase (deaminating), EC 4.4.1.8
   H2O + Cystathionine -> NH3 + Pyruvate + Homocysteine  (cytosol)
   Genes: BCGFLB_00945 or BCGFLB_08270

212. UTP:pyruvate 2-O-phosphotransferase, EC 2.7.1.40
   Pyruvate + UTP -> UDP + Phosphoenolpyruvate + H+  (cytosol)
   Genes: BCGFLB_01565

213. CTP:pyruvate 2-O-phosphotransferase, EC 2.7.1.40
   Pyruvate + CTP -> Phosphoenolpyruvate + H+ + CDP  (cytosol)
   Genes: BCGFLB_01565

214. 4-amino-2-methyl-5-phosphomethylpyrimidine synthetase
   H2O + NAD + AIR <-> NADH + 2 Formate + 4 H+ + 4-Amino-5-phosphomethyl-2-methylpyrimidine  (cytosol)
   Genes: BCGFLB_07050

215. isotetradecanoyl-Diacylglycerol kinase, EC 2.7.1.107
   ATP + 1,2-Diisotetradecanoyl-sn-glycerol <-> ADP + 1,2-diisotetradecanoyl-sn-glycerol 3-phosphate  (cytosol)
   Genes: BCGFLB_09010

216. 10-methyl-3-oxo-dodecanoyl-ACP:NADP+ oxidoreductase, EC 1.1.1.0
   NADPH + H+ + 10-methyl-3-oxo-dodecanoyl-ACP <-> NADP + 10-methyl-3-hydroxy-dodecanoyl-ACP  (cytosol)
   Genes: BCGFLB_02985

217. 10-methyl-3-hydroxy-dodecanoyl-ACP hydro-lyase, EC 4.2.1.0
   10-methyl-3-hydroxy-dodecanoyl-ACP <-> H2O + 10-methyl-trans-dodec-2-enoyl-ACP  (cytosol)
   Genes: BCGFLB_09830

218. 10-methyl-trans-dodec-2-enoyl-ACP:NAD+ oxidoreductase (A-specific), EC 1.3.1.0
   NADH + H+ + 10-methyl-trans-dodec-2-enoyl-ACP -> NAD + 10-methyl-dodecanoyl-ACP  (cytosol)
   Genes: BCGFLB_09820

219. 12-methyl-3-oxo-tridecanoyl-ACP:NADP+ oxidoreductase, EC 1.1.1.0
   NADPH + H+ + 12-methyl-3-oxo-tridecanoyl-ACP <-> NADP + 12-methyl-3-hydroxy-tridecanoyl-ACP  (cytosol)
   Genes: BCGFLB_02985

220. polyphosphate kinase, EC 2.7.4.1
   ATP + PPi + H+ <-> ADP + Triphosphate  (cytosol)
   Genes: BCGFLB_03490

221. adenylate kinase (Inorganic triphosphate)
   AMP + Triphosphate <-> ADP + PPi  (cytosol)
   Genes: BCGFLB_02995

222. [c0], EC 2.5.1.17
   2 ATP + Reduced-Flavoproteins + 2 Cbi(II) <-> 3 H+ + 2 Triphosphate + 2 Adenosyl cobinamide + Oxidized-Flavoproteins  (cytosol)
   Genes: BCGFLB_01035

223. Nucleoside triphosphate pyrophosphorylase (dttp), EC 3.6.1.-
   H2O + TTP -> PPi + 2 H+ + dTMP  (cytosol)
   Genes: BCGFLB_02005

224. diacylglycerol kinase (n-C14:0), EC 2.7.1.107
   ATP + 1,2-Diacyl-sn-glycerol ditetradecanoyl -> ADP + 1,2-ditetradecanoyl-sn-glycerol 3-phosphate  (cytosol)
   Genes: BCGFLB_09010

225. 4-(phosphonooxy)threonine:NAD oxidoreductase, EC 1.1.1.262
   NAD + 4-(Phosphonooxy)-threonine -> NADH + CO2 + 3-Amino-2-oxopropyl phosphate  (cytosol)
   Genes: BCGFLB_11180

226. diacylglycerol kinase (n-C16:1), EC 2.7.1.107
   ATP + 1,2-Diacyl-sn-glycerol dihexadec-9-enoyl -> ADP + 1,2-dihexadec-9-enoyl-sn-glycerol 3-phosphate  (cytosol)
   Genes: BCGFLB_09010

227. trans,trans,cis-geranylgeranyl-diphosphate:isopentenyl-diphosphategeranylgeranylcistransferase, EC 2.5.1.-, 2.5.1.31
   Isopentenyldiphosphate + trans,trans,cis-Geranylgeranyl diphosphate -> PPi + H+ + ditrans,dicis-Pentaprenyl diphosphate  (cytosol)
   Genes: BCGFLB_01645

228. ditrans,dicis-pentaprenyl-diphosphate:isopentenyl-diphosphatepentaprenylcistransferase, EC 2.5.1.-, 2.5.1.31
   Isopentenyldiphosphate + ditrans,dicis-Pentaprenyl diphosphate -> PPi + H+ + ditrans,tricis-Hexaprenyl diphosphate  (cytosol)
   Genes: BCGFLB_01645

229. ditrans,tricis-hexaprenyl-diphosphate:isopentenyl-diphosphatehexaprenylcistransferase, EC 2.5.1.-, 2.5.1.31
   Isopentenyldiphosphate + ditrans,tricis-Hexaprenyl diphosphate -> PPi + H+ + ditrans,tetracis-Heptaprenyl diphosphate  (cytosol)
   Genes: BCGFLB_01645

230. ditrans,tetracis-heptaprenyl-diphosphate:isopentenyl-diphosphateheptaprenylcistransferase, EC 2.5.1.-, 2.5.1.31
   Isopentenyldiphosphate + ditrans,tetracis-Heptaprenyl diphosphate -> PPi + H+ + ditrans,pentacis-Octaprenyl diphosphate  (cytosol)
   Genes: BCGFLB_01645

231. ditrans,pentacis-octaprenyl-diphosphate:isopentenyl-diphosphateoctaprenylcistransferase, EC 2.5.1.-, 2.5.1.31
   Isopentenyldiphosphate + ditrans,pentacis-Octaprenyl diphosphate -> PPi + H+ + ditrans,hexacis-Nonaprenyl diphosphate  (cytosol)
   Genes: BCGFLB_01645

232. ditrans,hexacis-nonaprenyl-diphosphate:isopentenyl-diphosphatenonaprenylcistransferase, EC 2.5.1.-, 2.5.1.31
   Isopentenyldiphosphate + ditrans,hexacis-Nonaprenyl diphosphate -> PPi + H+ + all trans Decaprenyl diphosphate  (cytosol)
   Genes: BCGFLB_01645

233. di-trans,poly-cis-decaprenyl-diphosphate:isopentenyl-diphosphate undecaprenylcistransferase, EC 2.5.1.-, 2.5.1.31
   Isopentenyldiphosphate + all trans Decaprenyl diphosphate -> PPi + H+ + Bactoprenyl diphosphate  (cytosol)
   Genes: BCGFLB_01645

234. rxn04132
   H2O + 5-Hydroxyisourate -> CO2 + H+ + (R)-Allantoin  (cytosol)

235. ATP aminohydrolase, EC 3.5.4.18
   H2O + ATP + H+ -> NH3 + ITP  (cytosol)

236. rxn04133
   H2O + 5-Hydroxyisourate -> CO2 + H+ + Allantoin  (cytosol)

237. RXN-13329
   NH3 + Glyoxalate -> H2O + Iminoglycine  (cytosol)

238. enterobactin Fe(III) binding (spontaneous)
   Enterobactin + fe3 <-> Fe-enterochlin  (extracellular)

239. 2C-methyl-D-erythritol 2,4 cyclodiphosphate dehydratase
   NADH + H+ + 2-C-methyl-D-erythritol2-4-cyclodiphosphate -> H2O + NAD + 1-Hydroxy-2-methyl-2-butenyl 4-diphosphate  (cytosol)

240. NCAIR synthetase and NCAIR mutase
   ATP + H2CO3 + AIR -> ADP + Phosphate + H+ + 5'-Phosphoribosyl-4-carboxy-5-aminoimidazole  (cytosol)

241. UDP-N-acetyl-D-glucosamine pyrophosphohydrolase (periplasm), EC 3.6.1.45
   N-Acetyl-D-glucosamine1-phosphate + 2 H+ + UMP -> H2O + UDP-N-acetylglucosamine  (cytosol)

242. palmitoyl-lipoteichoic acid synthesis (n=24), linked, N-acetylglucosamine substituted, EC 2.7.8.-
   24 UDP-N-acetylglucosamine + Palmitoyllipoteichoic acid (n=24), linked, unsubstituted <-> 24 UDP + Palmitoyllipoteichoic acid (n=24), linked, N-acetyl-D-glucosamine  (cytosol)
   Genes: BCGFLB_08965

243. anteisopentadecanoyl-lipoteichoic acid synthesis (n=24), linked, N-acetylglucosamine substituted, EC 2.7.8.-
   24 UDP-N-acetylglucosamine + Anteisopentadecanoyllipoteichoic acid (n=24), linked, unsubstituted <-> 24 UDP + Anteisopentadecanoyllipoteichoic acid (n=24), linked, N-acetyl-D-glucosamine  (cytosol)
   Genes: BCGFLB_08965

244. isopentadecanoyl-lipoteichoic acid synthesis (n=24), linked, N-acetylglucosamine substituted, EC 2.7.8.-
   24 UDP-N-acetylglucosamine + Isopentadecanoyllipoteichoic acid (n=24), linked, unsubstituted <-> 24 UDP + Isopentadecanoyllipoteichoic acid (n=24), linked, N-acetyl-D-glucosamine  (cytosol)
   Genes: BCGFLB_08965

245. stearoyl-lipoteichoic acid synthesis (n=24), linked, N-acetylglucosamine substituted, EC 2.7.8.-
   24 UDP-N-acetylglucosamine + Stearoyllipoteichoic acid (n=24), linked, unsubstituted <-> 24 UDP + Stearoyllipoteichoic acid (n=24), linked, N-acetyl-D-glucosamine  (cytosol)
   Genes: BCGFLB_08965

246. isohexadecanoyl-lipoteichoic acid synthesis (n=24), linked, N-acetylglucosamine substituted, EC 2.7.8.-
   24 UDP-N-acetylglucosamine + Isohexadecanoyllipoteichoic acid (n=24), linked, unsubstituted <-> 24 UDP + Isohexadecanoyllipoteichoic acid (n=24), linked, N-acetyl-D-glucosamine  (cytosol)
   Genes: BCGFLB_08965

247. myristoyl-lipoteichoic acid synthesis (n=24), linked, N-acetylglucosamine substituted, EC 2.7.8.-
   24 UDP-N-acetylglucosamine + Myristoyllipoteichoic acid (n=24), linked, unsubstituted <-> 24 UDP + Myristoyllipoteichoic acid (n=24), linked, N-acetyl-D-glucosamine  (cytosol)
   Genes: BCGFLB_08965

248. isotetradecanoyl-lipoteichoic acid synthesis (n=24), linked, N-acetylglucosamine substituted, EC 2.7.8.-
   24 UDP-N-acetylglucosamine + Isotetradecanoyllipoteichoic acid (n=24), linked, unsubstituted <-> 24 UDP + Isotetradecanoyllipoteichoic acid (n=24), linked, N-acetyl-D-glucosamine  (cytosol)
   Genes: BCGFLB_08965

249. sulfoethylcysteine synthase
   NADH + H+ + 2-(sulfomethyl)thiazolidine-4-carboxylic acid -> NAD + sulfoethylcysteine  (cytosol)

250. 7,8-didemethyl-8-hydroxy-5-deazariboflavin synthetase
   H2O + 2 NADP + p-hydroxyphenylpyruvate + 4--1-D-Ribitylamino-5-aminouracil -> 7,8-didemethyl-8-hydroxy-5-deazariboflavin + 2 NADPH + NH3 + 2 H+ + Oxalate  (cytosol)

251. threo-iso(homo)3citrate dehydrogenase
   NAD + (-)threo-iso(homo)3citrate -> 2-oxooctanedioic acid + NADH + CO2  (cytosol)

252. alpha-ketosubmerate decarboxylase
   H+ + 2-oxooctanedioic acid -> CO2 + 7-oxoheptanoic acid  (cytosol)

253. 2-phospho-L-lactate synthase
   GTP + L-Lactate -> GDP + H+ + 2-phospho-L-lactate  (cytosol)

254. LPPG synthetase
   2-phospho-L-lactate + GTP -> lactyl-(2)-diphospho-(5')-guanosine + PPi  (cytosol)

255. Thiosulfate:ferricytochrome-c oxidoreductase, EC 1.8.2.2
   2 H+ + 2 Cytochrome c2+ + Tetrathionate -> 2 Cytochrome c3+ + 2 H2S2O3  (cytosol)

256. O3-acetyl-L-serine:thiosulfate 2-amino-2-carboxyethyltransferase (reducing, L-cysteine-forming), EC 2.5.1.47, 2.5.1.49
   H2S2O3 + O-Acetyl-L-serine + trdrd -> Acetate + H+ + Sulfite + L-Cysteine + trdox  (cytosol)
   Genes: BCGFLB_10315

257. peptide-methionine:thioredoxin-disulfide S-oxidoreductase, EC 1.8.4.12
   H2O + trdox + Peptide-L-methionine <-> trdrd + Peptide-L-methionine (R)-S-oxide  (cytosol)
   Genes: BCGFLB_03480

258. hydrogen peroxide reductase (thioredoxin), EC 1.11.1.-
   H2O2 + trdrd -> 2 H2O + trdox  (cytosol)
   Genes: BCGFLB_02515

259. threo-iso(homo)2citrate dehydrogenase
   NAD + (-)threo-iso(homo)2citrate -> NADH + CO2 + 2-oxoheptanedioic acid  (cytosol)

260. alpha-ketopimelate:CoA ligase
   2-oxoheptanedioic acid + H2O + Acetyl-CoA -> (R)-(homo)3citrate + CoA + H+  (cytosol)

261. biotin-carboxyl-carrier-protein:carbon-dioxide ligase (ADP-forming), EC 6.3.4.14
   ATP + H2CO3 + Holo-[carboxylase] -> ADP + Phosphate + H+ + Carboxybiotin-carboxyl-carrier protein  (cytosol)
   Genes: BCGFLB_07705

262. Acetyl-CoA:carbon-dioxide ligase (ADP-forming), EC 6.4.1.2
   Acetyl-CoA + Carboxybiotin-carboxyl-carrier protein -> Malonyl-CoA + Holo-[carboxylase]  (cytosol)
   Genes: (BCGFLB_00850 or BCGFLB_07715) and (BCGFLB_00850 or BCGFLB_07715)

263. NADH dehydrogenase (menaquinone-8 & 0 protons), EC 1.6.5.3
   NADH + H+ + Menaquinone 8 -> NAD + Menaquinol 8  (cytosol)
   Genes: BCGFLB_01665

264. fumarate reductase, EC 1.3.99.1
   Fumarate + Menaquinol 8 <-> Succinate + Menaquinone 8  (cytosol)
   Genes: BCGFLB_08485 and BCGFLB_08490

265. fumarate reductase, EC 1.3.99.1
   Fumarate + 2-Demethylmenaquinol 8 <-> Succinate + 2-Demethylmenaquinone 8  (cytosol)
   Genes: BCGFLB_08485 and BCGFLB_08490

266. quinone reductase, EC 1.6.5.2, 1.6.5.3
   NADH + H+ + 2-Demethylmenaquinone 8 -> NAD + 2-Demethylmenaquinol 8  (cytosol)
   Genes: BCGFLB_01665

267. dihydroorotic acid (menaquinone-8), EC 1.3.3.1
   S-Dihydroorotate + Menaquinone 8 -> Orotate + Menaquinol 8  (cytosol)
   Genes: BCGFLB_10445